One subsystem of 1496.5983.PATRIC.KEGGprot.bhi (csbl/cdifficile_diet_interactions), a genome-scale metabolic model of an organism or community that the file does not name: 21 reactions and 38 genes.
The model file names no subsystems; reactions are grouped by the subsystem or pathway that their identifiers have in BiGG, VMH, KEGG or MetaCyc, so a group may be only a fragment of its pathway.
The model names genes by KEGG entries, such as pdc:CDIF630_03000. These are probably homologs, not this organism's own genes.

reaction | equation | compartment | EC | gene rule | PMID
2-Oxosuccinamate amidohydrolase | 2-Oxosuccinamate + H2O ⇌ NH3 + Oxaloacetate | cytosol | 3.5.1.-, 3.5.1.3 | pdc:CDIF630_03000 or pdc:CDIF630_00615 | -
2-Oxoglutaramate amidohydrolase | 2-Oxoglutaramate + H2O ⇌ NH3 + 2-Oxoglutarate | cytosol | 3.5.1.-, 3.5.1.111, 3.5.1.3 | pdc:CDIF630_03000 or pdc:CDIF630_00615 | -
L-Glutamate:NAD+ oxidoreductase (deaminating) | H2O + NAD + L-Glutamate ⇌ NADH + NH3 + 2-Oxoglutarate + H+ | cytosol | 1.4.1.2, 1.4.1.3, 1.4.1.4 | cdf:CD630_01790 | -
Glutamate Dehydrogenase 2 | H2O + NADP + L-Glutamate ⇌ NADPH + NH3 + 2-Oxoglutarate + H+ | cytosol | 1.4.1.3, 1.4.1.4 | mbj:KQ51_01037 or cdf:CD630_15370 or phx:KGNDJEFE_01414 | -
ALT | 2-Oxoglutarate + L-Alanine ⇌ Pyruvate + L-Glutamate | cytosol | 2.6.1.2 | bbp:BBPR_0840 | -
L-Alanine:NAD+ oxidoreductase (deaminating) | H2O + NAD + L-Alanine ⇌ NADH + NH3 + Pyruvate + H+ | cytosol | 1.4.1.1 | meq:MSWHS_0874 | -
Alanine--Glyoxylate Aminotransferase | L-Alanine + Glyoxalate ⇌ Pyruvate + Glycine | cytosol | 2.6.1.44 | cex:CSE_12940 or pcl:Pcal_1612 | -
Glucosamine--Fructose-6-Phosphate Aminotransferase (Isomerizing) | L-Glutamine + D-fructose-6-phosphate ⇌ L-Glutamate + D-Glucosamine phosphate | cytosol | 2.6.1.16 | cdc:CD196_0132 or bprl:CL2_10100 or mas:Mahau_0167 | -
GOGAT | NADP + 2 L-Glutamate ⇌ NADPH + 2-Oxoglutarate + L-Glutamine + H+ | cytosol | 1.4.1.13 | cdf:CD630_15370 or phx:KGNDJEFE_01414 | -
Gaba Transaminase | 2-Oxoglutarate + GABA ⇌ L-Glutamate + 4-Oxobutanoate | cytosol | 2.6.1.19 | cdf:CD630_21580 | -
Glutamate-Ammonia Ligase | ATP + NH3 + L-Glutamate → ADP + Phosphate + L-Glutamine + H+ | cytosol | 6.3.1.2 | cdf:CD630_13430 | -
GLUN | H2O + L-Glutamine → NH3 + L-Glutamate | cytosol | 3.5.1.2, 3.5.1.38, 6.3.5.4 | cdf:CD630_35890 or cdf:CD630_35910 or cdc:CD196_3382 or hht:F506_08165 or ctc:CTC_01706 or haxi:HAALTHF_04080n or cdf:CD630_35880 or cdf:CD630_05580 | -
AS | H2O + ATP + L-Aspartate + L-Glutamine → PPi + AMP + L-Glutamate + 2 H+ + L-Asparagine | cytosol | 6.3.5.4 | cdf:CD630_16320 or cdc:CD196_0376 | -
ASNN | H2O + L-Asparagine → NH3 + L-Aspartate | cytosol | 3.5.1.1, 3.5.1.38 | hht:F506_08165 or cdf:CD630_25160 or oan:Oant_0630 or lec:LGMK_02530 | -
L-ASPARTATE-OXIDASE-RXN | H2O + O2 + L-Aspartate → NH3 + H2O2 + Oxaloacetate | cytosol | 1.4.3.16, 1.4.3.2 | cdf:CD630_23710 | -
L-Aspartate:ammonia ligase (AMP-forming) | ATP + NH3 + L-Aspartate → L-Asparagine + PPi + AMP + 2 H+ | cytosol | 6.3.1.1, 6.3.5.4 | cdf:CD630_26950 | -
L-Aspartate ammonia-lyase | L-Aspartate ⇌ NH3 + Fumarate | cytosol | 3.5.1.38, 4.3.1.1 | nev:NTE_00759 or slr:L21SP2_1966 or caby:Cabys_2095 | -
2-(Nomega-L-arginino)succinate arginine-lyase (fumarate-forming) | L-Argininosuccinate ⇌ L-Arginine + Fumarate | cytosol | 4.3.2.1 | cdf:CD630_25000 | -
Aspartate Racemase | L-Aspartate ⇌ D-Aspartate | cytosol | 5.1.1.13 | cdc:CD196_1898 or cdc:CD196_2111 | -
ARGSS | ATP + L-Aspartate + Citrulline → PPi + AMP + 2 H+ + L-Argininosuccinate | cytosol | 6.3.4.5 | cdf:CD630_17850 | -
L-Aspartate 4-Carboxy-Lyase (L-Alanine-Forming) | L-Aspartate + H+ → CO2 + L-Alanine | cytosol | 4.1.1.12 | cdf:CD630_25150 | -

Genes: cdf:CD630_01790, mbj:KQ51_01037, cdf:CD630_15370, phx:KGNDJEFE_01414, cdc:CD196_0132, bprl:CL2_10100, mas:Mahau_0167, cdf:CD630_35890, cdf:CD630_35910, cdc:CD196_3382, hht:F506_08165, ctc:CTC_01706, haxi:HAALTHF_04080n, cdf:CD630_35880, cdf:CD630_05580, pdc:CDIF630_03000, pdc:CDIF630_00615, cdf:CD630_23710, cdf:CD630_26950, cdf:CD630_25160, oan:Oant_0630, lec:LGMK_02530, cdf:CD630_16320, cdc:CD196_0376, meq:MSWHS_0874, cex:CSE_12940, pcl:Pcal_1612, bbp:BBPR_0840, nev:NTE_00759, slr:L21SP2_1966, caby:Cabys_2095, cdc:CD196_1898, cdc:CD196_2111, cdf:CD630_25000, cdf:CD630_17850, cdf:CD630_13430, cdf:CD630_21580, cdf:CD630_25150

Subsystem: Alanine, aspartate and glutamate metabolism